# Cardiolipin Biosynthesis CL(22:5(7Z,10Z,13Z,16Z,19Z)/22:6(4Z,7Z,10Z,13Z,16Z,19Z)/16:0/14:0) (SMP0344610)

Organism: Mus musculus
Category: Metabolite Pathway / Metabolic

## Description
Cardiolipin (CL) is an important component of the inner mitochondrial membrane where it constitutes about 20% of the total lipid composition. It is essential for the optimal function of numerous enzymes that are involved in mitochondrial energy metabolism (Wikipedia). Cardiolipin biosynthesis occurs mainly in the mitochondria, but there also exists an alternative synthesis route for CDP-diacylglycerol that takes place in the endoplasmic reticulum. This second route may supplement this pathway. All membrane-localized enzymes are coloured dark green in the image. First, dihydroxyacetone phosphate (or glycerone phosphate) from glycolysis is used by the cytosolic enzyme glycerol-3-phosphate dehydrogenase [NAD(+)] to synthesize sn-glycerol 3-phosphate. Second, the mitochondrial outer membrane enzyme glycerol-3-phosphate acyltransferase esterifies an acyl-group to the sn-1 position of sn-glycerol 3-phosphate to form 1-acyl-sn-glycerol 3-phosphate (lysophosphatidic acid or LPA). Third, the enzyme 1-acyl-sn-glycerol-3-phosphate acyltransferase converts LPA into phosphatidic acid (PA or 1,2-diacyl-sn-glycerol 3-phosphate) by esterifying an acyl-group to the sn-2 position of the glycerol backbone. PA is then transferred to the inner mitochondrial membrane to continue cardiolipin synthesis. Fourth, magnesium-dependent phosphatidate cytidylyltransferase catalyzes the conversion of PA into CDP-diacylglycerol. Fifth, CDP-diacylglycerol--glycerol-3-phosphate 3-phosphatidyltransferase synthesizes phosphatidylglycerophosphate (PGP). Sixth, phosphatidylglycerophosphatase and protein-tyrosine phosphatase dephosphorylates PGP to form phosphatidylglycerol (PG). Last, cardiolipin synthase catalyzes the synthesis of cardiolipin by transferring a phosphatidyl group from a second CDP-diacylglycerol to PG. It requires a divalent metal cation cofactor.

## References
PMID 3027100, PMID 3755721, PMID 3015943, PMID 1721057, PMID 16682971, PMID 16141072